AGORA2 Helicobacter pylori CPY6311: Purine catabolism
Organism: Helicobacter pylori CPY6311
10 reactions and 12 genes.
Reactions are grouped by the subsystem they have in other AGORA2 strains.

reaction | equation | compartment | EC | gene rule | PMID
5-Hydroxyisourate amidohydrolase | 5-Hydroxyisourate + H2O <-> 5-Hydroxy-2-oxo-4-ureido-2,5-dihydro-1H-imidazole-5-carboxylate + H+ | cytoplasm | - | DV50_RS03820 or DV50_RS05235 or WP_000406754.1 or WP_000924941.1 | -
Purine nucleoside:orthophosphate ribosyltransferase | Nebularine + phosphate <-> Purine + alpha-D-Ribose 1-phosphate | cytoplasm | - | WP_000187683.1 or WP_000725397.1 or WP_000922947.1 | -
Purine-Nucleoside Phosphorylase (Guanosine) | Guanosine + phosphate <-> Guanine + alpha-D-Ribose 1-phosphate | cytoplasm | 2.4.2.1, 2.4.2.15 | DV50_RS07915 or WP_000187683.1 or WP_000725397.1 or WP_000922947.1 or WP_000404027.1 | -
Purine-Nucleoside Phosphorylase (Deoxyguanosine) | Deoxyguanosine + phosphate <-> 2-Deoxy-D-ribose 1-phosphate + Guanine | cytoplasm | 2.4.2.1, 2.4.2.4 | DV50_RS07915 or WP_000725397.1 or WP_000922947.1 or WP_000187683.1 | -
Purine-Nucleoside Phosphorylase (Deoxyadenosine) | 2-deoxyadenosine + phosphate <-> 2-Deoxy-D-ribose 1-phosphate + Adenine | cytoplasm | 2.4.2.1 | DV50_RS07915 or WP_000922947.1 or WP_000725397.1 or WP_000187683.1 | -
Purine-Nucleoside Phosphorylase (Deoxyinosine) | Deoxyinosine + phosphate <-> 2-Deoxy-D-ribose 1-phosphate + Hypoxanthine | cytoplasm | 2.4.2.1, 2.4.2.4 | DV50_RS07915 or WP_000187683.1 or WP_000725397.1 or WP_000922947.1 | -
Purine-Nucleoside Phosphorylase (Inosine) | Inosine + phosphate <-> Hypoxanthine + alpha-D-Ribose 1-phosphate | cytoplasm | 2.4.2.1, 2.4.2.15 | DV50_RS07915 or WP_000187683.1 or WP_000725397.1 or WP_000922947.1 or WP_000404027.1 | -
5-Ureido-4-imidazole carboxylate hydrolase | 5-Ureido-4-imidazole carboxylate + H2O + 2 H+ <-> 4-Amino-5-imidazolecarboxylic acid + CO2 + Ammonium | cytoplasm | - | DV50_RS08735 or DV50_RS02555 | -
Ureidoglycine aminohydrolase | H2O + Ureidoglycine <-> Ammonium + (-)-Ureidoglycolate | cytoplasm | 3.5.3.26 | DV50_RS02555 or DV50_RS08735 | -
Xanthine phosphoribosyltransferase, reversible | Diphosphate + Xanthosine 5-phosphate <-> 5-Phospho-alpha-D-ribose 1-diphosphate + Xanthine | cytoplasm | 2.4.2.22, 2.4.2.8 | DV50_RS05940 | -